inosine 5'-phosphate degradation in an organism or community that the file does not name
Subsystem of Cecum.out.p_ctg.gfa.seq.fa.len.circular.fa.045 (ParkinsonLab/ChickenGIT_modeling), a genome-scale metabolic model of an organism or community that the file does not name. It holds 3 reactions and 1 gene.

1. Deoxyguanosine:orthophosphate ribosyltransferase (rxn01446_c0), EC 2.4.2.2, 2.4.2.4
   Phosphate + Deoxyguanosine ⇌ deoxyribose-1-phosphate + Guanine  (cytosol)
   Genes: Cecum_out_p_ctg_gfa_seq_fa_len_circular__1602709_1603887
   KEGG R01969; MetaNetX MNXR103346

2. deoxyuridine:orthophosphate 2-deoxy-D-ribosyltransferase (rxn01799_c0), EC 2.4.2.2, 2.4.2.4
   Phosphate + Deoxyuridine ⇌ Uracil + deoxyribose-1-phosphate  (cytosol)
   Genes: Cecum_out_p_ctg_gfa_seq_fa_len_circular__1602709_1603887
   KEGG R02484; MetaNetX MNXR97818

3. Deoxyinosine:orthophosphate ribosyltransferase (rxn01985_c0), EC 2.4.2.2, 2.4.2.4
   Phosphate + Deoxyinosine ⇌ deoxyribose-1-phosphate + HYXN  (cytosol)
   Genes: Cecum_out_p_ctg_gfa_seq_fa_len_circular__1602709_1603887
   KEGG R02748; MetaNetX MNXR103348